KBase model GCF_000967895.1: Porphyrin and chlorophyll metabolism
Organism: Oleispira antarctica RB-8
38 reactions and 31 genes.
The model file names no subsystems; reactions are grouped by the subsystem or pathway that their identifiers have in BiGG, VMH, KEGG or MetaCyc, so a group may be only a fragment of its pathway.

1. Uroporphyrinogen I carboxy-lyase (rxn03384_c0), EC 4.1.1.37
   4 H+ + UroporphyrinogenI <-> 4 CO2 + CoproporphyrinogenI  (cytosol)
   Genes: OLEAN_RS18395
   KEGG R04972

2. S-Adenosyl-L-methionine:precorrin-4 C20-methyltransferase (rxn02775_c0), EC 2.1.1.130
   S-Adenosyl-L-methionine + Precorrin 2 <-> S-Adenosyl-homocysteine + H+ + Precorrin 3A  (cytosol)
   Genes: OLEAN_RS01475
   KEGG R03948

3. cobalt-precorrin-4 methyltransferase (rxn04048_c0), EC 2.1.1.133
   S-Adenosyl-L-methionine + Cobalt-precorrin 4 <-> S-Adenosyl-homocysteine + H+ + Cobalt-precorrin 5  (cytosol)
   Genes: OLEAN_RS01490
   KEGG R05810

4. S-adenosyl-L-methionine:precorrin-4 C11 methyltransferase (rxn03514_c0), EC 2.1.1.133
   S-Adenosyl-L-methionine + Precorrin 4 <-> S-Adenosyl-homocysteine + H+ + Precorrin 5  (cytosol)
   Genes: OLEAN_RS01490
   KEGG R05181

5. S-Adenosyl-L-methionine:precorrin-3B C17-methyltransferase (rxn03513_c0), EC 2.1.1.131
   S-Adenosyl-L-methionine + Precorrin 3B <-> S-Adenosyl-homocysteine + 2 H+ + Precorrin 4  (cytosol)
   Genes: OLEAN_RS01485
   KEGG R05180

6. precorrin-3B C17-methyltransferase (rxn04047_c0), EC 2.1.1.131
   S-Adenosyl-L-methionine + Cobalt-precorrin 3 <-> S-Adenosyl-homocysteine + Cobalt-precorrin 4  (cytosol)
   Genes: OLEAN_RS01485
   KEGG R05809

7. 5-aminolevulinate hydro-lyase (adding 5-aminolevulinate and cyclizing; porphobilinogen-forming) (rxn00029_c0), EC 4.2.1.24
   2 5-Aminolevulinate -> 2 H2O + H+ + Porphobilinogen  (cytosol)
   Genes: OLEAN_RS00320
   KEGG R00036

8. porphobilinogen:(4-[2-carboxyethyl]-3-[carboxymethyl]pyrrol-2-yl)methyltransferase (hydrolysing) (rxn00060_c0), EC 2.5.1.61, 4.3.1.8
   H2O + 4 Porphobilinogen -> 4 NH3 + Hydroxymethylbilane  (cytosol)
   Genes: OLEAN_RS18765
   KEGG R00084

9. Hydroxymethylbilane hydro-lyase(cyclizing) (rxn02264_c0), EC 4.2.1.75
   Hydroxymethylbilane <-> H2O + UroporphyrinogenIII  (cytosol)
   Genes: OLEAN_RS18760
   KEGG R03165

10. Uroporphyrinogen-III carboxy-lyase (rxn02288_c0), EC 4.1.1.37
   4 H+ + UroporphyrinogenIII <-> 4 CO2 + CoproporphyrinogenIII  (cytosol)
   Genes: OLEAN_RS18395
   KEGG R03197

11. coproporphyrinogen-III:S-adenosyl-L-methionine oxidoreductase(decarboxylating) (rxn04704_c0), EC 1.3.98.3, 1.3.99.22
   2 S-Adenosyl-L-methionine + CoproporphyrinogenIII <-> 2 CO2 + 2 L-Methionine + ProtoporphyrinogenIX + 2 5'-Deoxyadenosine  (cytosol)
   Genes: OLEAN_RS11820
   KEGG R06895

12. Coproporphyrinogen:oxygen oxidoreductase(decarboxylating) (rxn02303_c0), EC 1.3.3.3
   O2 + 2 H+ + CoproporphyrinogenIII <-> 2 H2O + 2 CO2 + ProtoporphyrinogenIX  (cytosol)
   Genes: OLEAN_RS00120
   KEGG R03220

13. Protoporphyrinogen-IX:oxygen oxidoreductase (rxn02304_c0), EC 1.3.3.4
   3 O2 + 2 ProtoporphyrinogenIX -> 6 H2O + 2 Protoporphyrin  (cytosol)
   KEGG R03222

14. protoheme ferro-lyase (protoporphyrin-forming) (rxn00224_c0), EC 4.99.1.1
   Protoporphyrin + Fe2+ <-> Heme + 2 H+  (cytosol)
   Genes: OLEAN_RS10560
   KEGG R00310

15. protoheme IX farnesyltransferase (rxn08707_c0), EC 2.5.1.-
   H2O + Heme + Farnesyldiphosphate <-> PPi + H+ + hemeO  (cytosol)
   Genes: OLEAN_RS04830
   KEGG R07411

16. L-threonine-O-3-phosphate carboxy-lyase (rxn04385_c0), EC 4.1.1.81
   H+ + L-Threonine phosphate -> CO2 + (R)-1-Aminopropan-2-yl phosphate  (cytosol)
   Genes: OLEAN_RS15115
   KEGG R06530

17. adenosylcobyric acid:(R)-1-aminopropan-2-yl phosphate ligase (rxn04384_c0), EC 6.3.1.10
   ATP + (R)-1-Aminopropan-2-yl phosphate + Adenosylcobyric acid <-> ADP + Phosphate + H+ + Adenosyl cobinamide phosphate  (cytosol)
   Genes: OLEAN_RS15120
   KEGG R06529

18. Adenosyl cobinamide kinase (rxn03536_c0), EC 2.7.1.156
   ATP + Adenosyl cobinamide <-> ADP + H+ + Adenosyl cobinamide phosphate  (cytosol)
   Genes: OLEAN_RS15145
   KEGG R05221

19. Adenosyl cobinamide phosphate guanyltransferase (rxn03537_c0), EC 2.7.7.62
   GTP + Adenosyl cobinamide phosphate <-> PPi + H+ + Adenosylcobinamide-GDP  (cytosol)
   Genes: OLEAN_RS15145
   KEGG R05222

20. Adenosylcobalamin 5'-phosphate synthase (rxn03538_c0), EC 2.7.8.26
   alpha-Ribazole + Adenosylcobinamide-GDP <-> H+ + GMP + Calomide  (cytosol)
   Genes: OLEAN_RS15130
   KEGG R05223

21. rxn04413 (rxn04413_c0), EC 2.7.1.156
   GTP + Adenosyl cobinamide <-> GDP + H+ + Adenosyl cobinamide phosphate  (cytosol)
   Genes: OLEAN_RS15145
   KEGG R06558

22. (S)-4-Amino-5-oxopentanoate 4,5-aminomutase (rxn01629_c0), EC 5.4.3.8
   5-Aminolevulinate <-> L-Glutamate1-semialdehyde  (cytosol)
   Genes: OLEAN_RS00990 and OLEAN_RS01080
   KEGG R02272

23. L-glutamate-semialdehyde: NADP+ oxidoreductase(L-glutamyl-tRNA(Glu)-forming) (rxn06591_c0), EC 1.2.1.70
   NADPH + H+ + L-Glutamyl-tRNA-Glu <-> NADP + L-Glutamate1-semialdehyde + tRNA-Glu  (cytosol)
   Genes: OLEAN_RS02470
   KEGG R04109

24. L-Glutamate:tRNA(Glu) ligase (AMP-forming) (rxn06937_c0), EC 6.1.1.17, 6.1.1.24
   ATP + L-Glutamate + tRNA-Glu -> PPi + AMP + H+ + L-Glutamyl-tRNA-Glu  (cytosol)
   Genes: OLEAN_RS10100
   KEGG R05578

25. precorrin-8X methylmutase (rxn04052_c0), EC 5.4.1.2, 5.4.99.60
   2 H+ + Cobalt-precorrin 8 <-> Cobyrinate  (cytosol)
   Genes: OLEAN_RS01465
   KEGG R05814

26. cob(I)alamin:NAD+ oxidoreductase (rxn00074_c0), EC 1.16.1.4
   NAD + H+ + 2 Cbl <-> NADH + 2 Vitamin B12r  (cytosol)
   Genes: OLEAN_RS05770
   KEGG R00099

27. cob(II)yrinic acid-a,c-diamide:FMN oxidoreductase (rxn11650_c0), EC 1.16.8.1
   FMNH2 + 2 Cob(II)yrinate diamide <-> FMN + 3 H+ + 2 Cob(I)yrinate diamide  (cytosol)
   Genes: OLEAN_RS00910 and OLEAN_RS19330
   KEGG R05218

28. ATP:cob(I)yrinic acid-a,c-diamide Cobeta-adenosyltransferase (rxn03535_c0), EC 2.5.1.17
   ATP + H+ + Cob(I)yrinate diamide <-> Triphosphate + Adenosyl cobyrinate diamide  (cytosol)
   Genes: OLEAN_RS01440
   KEGG R05220

29. ATP:cobinamide Cobeta-adenosyltransferase (rxn05029_c0), EC 2.5.1.17
   ATP + H+ + Cobinamide <-> Triphosphate + Adenosyl cobinamide  (cytosol)
   Genes: OLEAN_RS01440
   KEGG R07268

30. adenosylcobyric acid:(R)-1-aminopropan-2-ol ligase (ADP-forming) (rxn05054_c0), EC 6.3.1.10
   ATP + 1-Aminopropan-2-ol + Adenosylcobyric acid <-> ADP + Phosphate + H+ + Adenosyl cobinamide  (cytosol)
   Genes: OLEAN_RS15120
   KEGG R07302

31. adenosylcobyric acid synthase (glutamine-hydrolysing) (rxn03540_c0), EC 6.3.5.10
   4 H2O + 4 ATP + 4 L-Glutamine + Adenosyl cobyrinate diamide <-> 4 ADP + 4 Phosphate + 4 L-Glutamate + 4 H+ + Adenosylcobyric acid  (cytosol)
   Genes: OLEAN_RS15125
   KEGG R05225

32. Nicotinate-nucleotide:dimethylbenzimidazole phospho-D-ribosyltransferase (rxn02897_c0), EC 2.4.2.21
   Nicotinate ribonucleotide + Dimethylbenzimidazole <-> H+ + Niacin + alpha-Ribazole 5'-phosphate  (cytosol)
   Genes: OLEAN_RS15140 and OLEAN_RS00910
   KEGG R04148

33. alpha-ribazole 5-phosphate phosphatase (rxn03150_c0), EC 3.1.3.73
   H2O + alpha-Ribazole 5'-phosphate -> Phosphate + alpha-Ribazole  (cytosol)
   Genes: OLEAN_RS15135
   KEGG R04594

34. S-Adenosyl-L-methionine:uroporphyrin-III C-methyltransferase (rxn02056_c0), EC 4.99.1.4
   2 H+ + Siroheme <-> Sirohydrochlorin + Fe2+  (cytosol)
   Genes: OLEAN_RS11285 and OLEAN_RS09480
   KEGG R02864

35. sirohydrochlorin cobalt-lyase (rxn04045_c0), EC 4.99.1.3
   Co2+ + Sirohydrochlorin <-> 2 H+ + Cobalt-precorrin 2  (cytosol)
   Genes: OLEAN_RS01495
   KEGG R05807

36. Fe(II):oxygen oxidoreductase (rxn00056_c0), EC 1.16.3.1
   O2 + 4 H+ + 4 Fe2+ <-> 2 H2O + 4 fe3  (cytosol)
   Genes: OLEAN_RS08880
   KEGG R00078

37. Precorrin 8X 11,12-methylmutase (rxn03512_c0), EC 5.4.1.2, 5.4.99.61
   3 H+ + Precorrin 8 <-> Hydrogenobyrinate  (cytosol)
   Genes: OLEAN_RS01465
   KEGG R05177

38. S-Adenosyl-L-methionine:uroporphyrin-III C-methyltransferase (rxn02774_c0), EC 1.3.1.76
   NAD + Precorrin 2 -> NADH + 2 H+ + Sirohydrochlorin  (cytosol)
   KEGG R03947

Genes: OLEAN_RS18395, OLEAN_RS01490, OLEAN_RS15120, OLEAN_RS01475, OLEAN_RS18765, OLEAN_RS18760, OLEAN_RS01440, OLEAN_RS10100, OLEAN_RS00320, OLEAN_RS15115, OLEAN_RS15145, OLEAN_RS00990, OLEAN_RS01080, OLEAN_RS15125, OLEAN_RS01465, OLEAN_RS11820, OLEAN_RS04830, OLEAN_RS05770, OLEAN_RS01495, OLEAN_RS00910, OLEAN_RS19330, OLEAN_RS15135, OLEAN_RS00120, OLEAN_RS15130, OLEAN_RS01485, OLEAN_RS08880, OLEAN_RS15140, OLEAN_RS11285, OLEAN_RS09480, OLEAN_RS02470, OLEAN_RS10560